Valine, leucine, and isoleucine metabolism in an organism or community that the file does not name
Subsystem of SRR9274872.asm1 (Gibbons-Lab/2021_microbiome_course_data), a genome-scale metabolic model of an organism or community that the file does not name. It holds 22 reactions and 22 genes.
The model file names no subsystems; reactions are grouped by the subsystem or pathway that their identifiers have in BiGG, VMH, KEGG or MetaCyc, so a group may be only a fragment of its pathway.

1. L 3 aminoisobutyrate transaminase (3AIBT2)
   L-Alanine + (S)-Methylmalonate semialdehyde <-> L-3-Amino-isobutanoate + Pyruvate  (cytosol)
   Genes: k141_99_112

2. 2-aceto-2-hydroxybutanoate synthase (ACHBS), EC 2.2.1.6
   2-Oxobutanoate + H+ + Pyruvate -> (S)-2-Aceto-2-hydroxybutanoate + CO2  (cytosol)
   Genes: k141_109_59 or k141_138_13 or k141_147_12 or (k141_109_59 and k141_162_32) or (k141_147_12 and k141_162_32)

3. Ketol-acid reductoisomerase (2-Acetolactate) (KARA2), EC 1.1.1.86
   (S)-2-Aceto-2-hydroxybutanoate + H+ + NADPH <-> (R)-2,3-Dihydroxy-3-methylpentanoate + NADP+  (cytosol)
   Genes: k141_109_56

4. Dihydroxy-acid dehydratase (2,3-dihydroxy-3-methylpentanoate) (DHAD2), EC 4.2.1.9
   (R)-2,3-Dihydroxy-3-methylpentanoate -> (S)-3-Methyl-2-oxopentanoate + H2O  (cytosol)
   Genes: k141_109_61

5. Isoleucine transaminase (ILETA), EC 2.6.1.42
   2-Oxoglutarate + L-Isoleucine <-> (S)-3-Methyl-2-oxopentanoate + L-Glutamate  (cytosol)
   Genes: k141_58_24

6. Leucine transaminase (LEUTA), EC 2.6.1.42, 2.6.1.6, 2.6.1.67
   2-Oxoglutarate + L-Leucine <-> 4-Methyl-2-oxopentanoate + L-Glutamate  (cytosol)
   Genes: k141_58_24

7. Leucine transaminase (irreversible) (LEUTAi), EC 2.6.1.42, 2.6.1.6, 2.6.1.67
   4-Methyl-2-oxopentanoate + L-Glutamate -> 2-Oxoglutarate + L-Leucine  (cytosol)
   Genes: k141_58_65

8. Valine transaminase (VALTA), EC 2.6.1.42, 2.6.1.6
   2-Oxoglutarate + L-Valine <-> 3-Methyl-2-oxobutanoate + L-Glutamate  (cytosol)
   Genes: k141_142_37 or k141_58_24

9. 2-isopropylmalate synthase (IPPS), EC 2.3.3.13
   3-Methyl-2-oxobutanoate + Acetyl-CoA + H2O -> 3-Carboxy-3-hydroxy-4-methylpentanoate + CoA + H+  (cytosol)
   Genes: k141_45_2 or k141_45_5

10. 2-isopropylmalate hydratase (IPPMIb), EC 4.2.1.33
   2-Isopropylmaleate + H2O <-> 3-Carboxy-3-hydroxy-4-methylpentanoate  (cytosol)
   Genes: k141_45_3 or k141_45_4 or (k141_45_3 and k141_45_4)

11. Valine-pyruvate aminotransferase (VPAMTr), EC 2.6.1.66
   3-Methyl-2-oxobutanoate + L-Alanine <-> Pyruvate + L-Valine  (cytosol)
   Genes: k141_113_51

12. Acetolactate synthase (ACLS), EC 2.2.1.6
   H+ + 2 Pyruvate -> (S)-2-Acetolactate + CO2  (cytosol)
   Genes: k141_109_59 or k141_138_13 or k141_147_12 or (k141_109_59 and k141_162_32) or (k141_147_12 and k141_162_32)

13. Ketol-acid reductoisomerase (2,3-dihydroxy-3-methylbutanoate) (KARA1), EC 1.1.1.383, 1.1.1.86
   (R)-2,3-Dihydroxy-3-methylbutanoate + NADP+ <-> (S)-2-Acetolactate + H+ + NADPH  (cytosol)
   Genes: k141_109_56

14. Dihydroxy-acid dehydratase (2,3-dihydroxy-3-methylbutanoate) (DHAD1), EC 4.2.1.9
   (R)-2,3-Dihydroxy-3-methylbutanoate -> 3-Methyl-2-oxobutanoate + H2O  (cytosol)
   Genes: k141_109_61

15. IBHH
   2 methylbutyraldehyde + NADH <-> H+ + Isobutanol + NAD+  (cytosol)
   Genes: k141_118_5

16. 3-isopropylmalate dehydrogenase (IPMD), EC 1.1.1.85
   3-Carboxy-2-hydroxy-4-methylpentanoate + NAD+ -> 3-Carboxy-4-methyl-2-oxopentanoate + H+ + NADH  (cytosol)
   Genes: k141_109_52 or k141_45_6

17. 2-Oxo-4-methyl-3-carboxypentanoate decarboxylation (OMCDC), EC 1.1.1.85
   3-Carboxy-4-methyl-2-oxopentanoate + H+ -> 4-Methyl-2-oxopentanoate + CO2  (cytosol)
   Genes: k141_109_52 or k141_45_6 (can also be spontaneous)

18. 3-isopropylmalate dehydratase (IPPMIa), EC 4.2.1.33
   3-Carboxy-2-hydroxy-4-methylpentanoate <-> 2-Isopropylmaleate + H2O  (cytosol)
   Genes: k141_45_3 or k141_45_4 or (k141_45_3 and k141_45_4)

19. Isovaleryl CoA synthetase (IVCS)
   3-Methylbutanoic acid + ATP + CoA -> AMP + Isovaleryl-CoA + Diphosphate  (cytosol)
   Genes: k141_137_19

20. MB2CFO
   FAD + 2-methylbutanoyl-CoA -> Trans-2-Methylbut-2-enoyl-CoA + FADH2 + 4 H+  (cytosol)
   Genes: k141_147_23

21. L-threonine deaminase (THRD_L), EC 4.3.1.19
   L-Threonine -> 2-Oxobutanoate + Ammonium  (cytosol)
   Genes: k141_109_59 or k141_139_9 or k141_35_8

22. Isoleucine biosynthesi step i (ilvg)
   2-Oxobutanoate + Hydroxy ethyl Thiamin diphosphate -> (S)-2-Aceto-2-hydroxybutanoate + Thiamine diphosphate  (cytosol)
   Genes: k141_109_59

Genes: k141_99_112, k141_109_59, k141_138_13, k141_147_12, k141_162_32, k141_109_61, k141_118_5, k141_58_24, k141_109_52, k141_45_6, k141_45_3, k141_45_4, k141_45_2, k141_45_5, k141_137_19, k141_109_56, k141_58_65, k141_147_23, k141_139_9, k141_35_8, k141_142_37, k141_113_51